One subsystem of blankName (saracardoso/Metabolic_Models), a genome-scale metabolic model of Homo sapiens: 15 reactions and 13 genes.

1. MAR04592, EC 1.1.1.21
   D-xylose + H+ + NADPH <=> NADP+ + xylitol  (cytosol)
   Genes: AKR1B1 or AKR1B10

2. MAR04591, EC 1.1.1.15
   NAD+ + xylitol => H+ + L-xylulose + NADH  (cytosol)
   Genes: PECR or MECR
   Evidence: PMID 13373783

3. MAR04590, EC 1.1.1.10
   H+ + L-xylulose + NADPH => NADP+ + xylitol  (cytosol)
   Genes: DCXR
   Evidence: PMID 28341, 4397414, 6821187

4. MAR04593, EC 1.1.1.9
   NAD+ + xylitol => D-xylulose + H+ + NADH  (cytosol)
   Genes: SORD Closed in the default model.

5. MAR04595, EC 2.7.1.17
   ADP + D-xylulose-5-phosphate + H+ <=> ATP + D-xylulose  (cytosol)
   Genes: XYLB

6. MAR08342
   H+ + L-xylulose + NADH => L-arabitol + NAD+  (cytosol) Closed in the default model.

7. MAR08353
   3-dehydro-L-gulonate + H+ <=> CO2 + L-xylulose  (cytosol)

8. MAR08341, EC 1.1.1.21, 1.1.1.2
   H+ + L-arabinose + NADPH => L-arabitol + NADP+  (cytosol)
   Genes: AKR7A2 or AKR1B1 or AKR1A1

9. MAR08344
   glucuronate + H+ + NADPH <=> L-gulonate + NADP+  (endoplasmic reticulum)
   Genes: AKR1A1

10. MAR08352
   3-dehydro-L-gulonate + H+ + NADH <=> L-gulonate + NAD+  (cytosol)
   Genes: CRYL1

11. MAR06537, EC 1.1.1.2
   glucuronate + H+ + NADPH <=> L-gulonate + NADP+  (cytosol)
   Genes: AKR1A1
   Evidence: PMID 1748675

12. MAR08726
   ATP + D-ribulose => ADP + H+ + ribulose-5-phosphate  (cytosol)
   Genes: RBKS

13. MAR08727, EC 2.4.1.117
   H2O + UDP-glucuronate => D-glucuronate 1-phosphate + 2 H+ + UMP  (cytosol)
   Genes: ALG5

14. MAR08728
   D-glucuronate 1-phosphate + H2O => glucuronate + Pi  (cytosol)

15. MAR08729, EC 4.1.1.35
   H2O + UDP-glucuronate => glucuronate + H+ + UDP  (cytosol)
   Genes: UXS1

Subsystem: Pentose and glucuronate interconversions